AGORA2 Escherichia coli KTE85, a genome-scale metabolic model of Escherichia coli KTE85: subsystems with one or two reactions

Zeatin biosynthesis
1. 2-Isopentenyl-diphosphate:ATP delta2-isopentenyltransferase
   ATP + Dimethylallyl diphosphate + proton <-> Isopentenyladenosine-5-triphosphate + Diphosphate  (cytosol)
   Genes: WGO_RS06505 or WP_000764731.1
2. 2-Isopentenyl-diphosphate:ADP delta2-isopentenyltransferase
   ADP + Dimethylallyl diphosphate + proton <-> Isopnetenyladenosine-5-diphosphate + Diphosphate  (cytosol)
   Genes: WGO_RS06505 or WP_000764731.1

Toluene degradation
1. (3S)-3-Hydroxyacyl-CoA:NAD+ oxidoreductase
   (Hydroxymethylphenyl)succinyl-CoA + Nicotinamide adenine dinucleotide <-> Benzoylsuccinyl-CoA + proton + Nicotinamide adenine dinucleotide - reduced  (cytosol)
   Genes: WGO_RS11345 or WGO_RS02980
2. 4-Carboxymethyl-4-methylbut-2-en-1,4-olide methylmutase
   4-Methylmuconolactone <-> 3-Methylmuconolactone  (cytosol)
   Genes: WP_001298348.1

Carbon fixation pathways in prokaryotes
1. 3-Hydroxypropionyl-CoA hydro-lyase
   3-hydroxypropanoyl-CoA(4-) <-> Water + acryloyl-CoA(4-)  (cytosol)
   Genes: (WGO_RS11345 or WGO_RS02980) or (WGO_RS14620 or WP_001538838.1)

Glycine, serine and threonine metabolism
1. 2-Aminobut-2-enoate aminohydrolase (spontaneous)
   2-Aminobut-2-enoate + Water <-> 2-Oxobutanoate + Ammonium  (cytosol)
   Genes: WGO_RS14085

Ether lipid metabolism
1. Acyl-CoA:1-O-alk-1-enyl-glycero-3-phosphocholine 2-O-acyltransferase
   Acyl coenzyme A + 1-Alkenylglycerophosphocholine <-> Choline plasmalogen + Coenzyme A + proton  (cytosol)
   Genes: WP_001213845.1

Atrazine degradation
1. biuret amidohydrolase
   Biuret + Water <-> Allophanate + Ammonium  (cytosol)
   Genes: WP_000114984.1 or WGO_RS05995
2. Biuret amidohydrolase
   Biuret + Water + proton <-> Carbon dioxide + Ammonium + Urea  (cytosol)
   Genes: WGO_RS05995 or WP_000114984.1

Transport, extracellular
1. Benzamide diffusion extracellular to periplasm
   Benzamide [extracellular space] <-> Benzamide [periplasm]

C5-branched dibasic acid metabolism
1. (3S)-citryl-CoA oxaloacetate-lyase (acetyl-CoA-forming)
   (3S)-Citryl-CoA <-> Acetyl-CoA + proton + Oxaloacetate  (cytosol)
   Genes: WGO_RS18760 or WP_000478680.1

Oxidative phosphorylation
1. Cytochrome c peroxidase, EC 1.11.1.5
   2 Ferrocytochrome C + Hydrogen peroxide + 2 proton -> 2 Ferricytochrome c + 2 Water  (cytosol)
   Genes: WP_001540010.1
2. Inorganic Diphosphatase, EC 3.6.1.1
   Water + Diphosphate -> proton + 2 hydrogenphosphate  (cytosol)
   Genes: WP_000055072.1 or WGO_RS00340

Biosynthesis of siderophore group nonribosomal peptides
1. isochorismatase, EC 3.3.2.1
   Water + Isochorismate -> 2,3-Dihydro-2,3-dihydroxybenzoate + Pyruvate  (cytosol)
   Genes: WGO_RS21025 or (WGO_RS03090 or WP_001540240.1)
2. 2,3-dihydro-2,3-dihydroxybenzoate dehydrogenase, EC 1.3.1.28
   2,3-Dihydro-2,3-dihydroxybenzoate + Nicotinamide adenine dinucleotide <-> 2,3-Dihydroxybenzoate + proton + Nicotinamide adenine dinucleotide - reduced  (cytosol)
   Genes: WGO_RS21020

Nicotine degradation
1. 2,3-Dimethylmalate pyruvate-lyase
   2,3-Dimethylmalate <-> Propionate + Pyruvate  (cytosol)
   Genes: WP_000639996.1

Diterpenoid biosynthesis
1. (Gibberellin-9),2-oxoglutarate:oxygen oxidoreductase (3beta-hydroxylating)
   2-Oxoglutarate + Gibberellin A9 + O2 <-> Carbon dioxide + Gibberellin A4 + Succinate  (cytosol)
   Genes: WP_001538361.1
2. (Gibberellin-20),2-oxoglutarate:oxygen oxidoreductase (3beta-hydroxylating)
   2-Oxoglutarate + Gibberellin 20 + O2 -> Carbon dioxide + Gibberellin 1 + Succinate  (cytosol)
   Genes: WP_001538361.1

Heparan sulfate degradation
1. B-galactosidase (Lactulose)
   Water + Lactulose -> D-Fructose + D-Galactose  (cytosol)
   Genes: 1169364.3.276_12.peg

tRNA Charging
1. glutamyl-tRNA reductase, EC 1.2.1.70
   L-Glutamyl-tRNA(Glu) + proton + Nicotinamide adenine dinucleotide phosphate - reduced -> L-Glutamate 1-semialdehyde + Nicotinamide adenine dinucleotide phosphate + tRNA (Glu)  (cytosol)
   Genes: WGO_RS18255 or WP_000173201.1
2. Glutamyl-tRNA synthetase, EC 6.1.1.17
   ATP + L-glutamate + tRNA (Glu) -> AMP + L-Glutamyl-tRNA(Glu) + Diphosphate  (cytosol)
   Genes: WGO_RS11125

Glycosphingolipid metabolism
1. Beta-Galactosidase, EC 3.2.1.23
   gibberellin A1(1-) + Water -> GA2 + D-Galactose  (cytosol)
   Genes: WGO_RS09520 or WP_001538356.1

Arachidonic acid metabolism
1. Glutathione Peroxidase, EC 1.11.1.9
   5(S)-HPETE(1-) + 2 Reduced glutathione -> 5(S)-HETE + Oxidized glutathione + Water  (cytosol)
   Genes: WP_001154199.1 or WGO_RS15285

Bile acid synthesis
1. Propanoyl Coenzyme A C-Acyltransferase cytosolic
   3a,7a-Dihydroxy-5b-24-oxocholestanoyl-CoA + Coenzyme A -> chenodeoxycholoyl coenzyme a + Propanoyl-CoA  (cytosol)
   Genes: WGO_RS09530 or WP_024186800.1
2. Alcohol Dehydrogenase Bile Acid Biosynthesis
   Nicotinamide adenine dinucleotide + 5beta-cholestane-3alpha,7alpha,26-triol <-> proton + Nicotinamide adenine dinucleotide - reduced + 3alpha,7alpha-dihydroxy-5beta-cholestan-26-al  (cytosol)
   Genes: WGO_RS04400 or WGO_RS18105 or WP_001538461.1 or WP_000135343.1 or WGO_RS09580 or WGO_RS20645 or WP_001058819.1 or WP_001350789.1 or WGO_RS16540 or WGO_RS00145

Histone phosphorylation
1. [Protein]-L-serine epimerase
   Protein serine <-> [Protein]-D-serine  (cytosol)
   Genes: WGO_RS02120 or WP_000201829.1
2. ATP:protein-L-histidine N(pi)-phosphotransferase
   ATP + Protein histidine -> ADP + proton + Protein N-pros-phosphohistidine  (cytosol)
   Genes: WP_000095707.1 or WGO_RS06785 or WGO_RS11800 or WGO_RS01120

Limonene and pinene degradation
1. cis-2-Methyl-5-isopropylhexa-2,5-dienal dehydrogenase
   cis-2-Methyl-5-isopropylhexa-2,5-dienal + Water + Nicotinamide adenine dinucleotide <-> cis-2-Methyl-5-isopropylhexa-2,5-dienoic acid + 2 proton + Nicotinamide adenine dinucleotide - reduced  (cytosol)
   Genes: WP_000799949.1 or WGO_RS05245 or WP_001289157.1
2. trans-2-Methyl-5-isopropylhexa-2,5-dienal dehydrogenase
   Water + Nicotinamide adenine dinucleotide + trans-2-Methyl-5-isopropylhexa-2,5-dienal <-> 2 proton + Nicotinamide adenine dinucleotide - reduced + trans-2-Methyl-5-isopropylhexa-2,5-dienoic acid  (cytosol)
   Genes: WP_001289157.1 or WGO_RS05245 or WP_000799949.1

Naphthalene degradation
1. Spore photoproduct lyase (EC 4.1.99.-)
   2-Methylnaphthalene + Fumarate -> Naphthyl-2-methyl-succinic acid  (cytosol)
   Genes: WP_001076989.1
2. Acetyl-CoA:acetoacetyl-CoA transferase, alpha subunit (EC 2.8.3.8), EC 2.8.3.-
   Naphthyl-2-methyl-succinic acid + Succinyl-CoA <-> Naphthyl-2-methyl-succinyl-CoA + Succinate  (cytosol)
   Genes: (WGO_RS12150 or WGO_RS15370) and (WGO_RS12155 or WGO_RS15370)

D-Arginine and D-ornithine metabolism
1. Ornithine racemase
   Ornithine <-> D-ornithinium(1+)  (cytosol)
   Genes: WGO_RS11345 or WGO_RS02980

Cyanoamino acid metabolism
1. (Z)-phenylacetaldehyde-oxime hydro-lyase
   (Z)-Phenylacetaldehyde oxime <-> Benzyl cyanide + Water  (cytosol)
   Genes: WGO_RS18375 or WGO_RS01700 or WP_001538638.1

CoA catabolism
1. (R)-Pantetheine Amidohydrolase, EC 3.5.1.92
   Water + pantetheine -> cysteaminium + (R)-Pantothenate  (cytosol)
   Genes: WGO_RS15135 or WP_000368502.1
2. ATP:Pantothenate 4-Phosphotransferase, EC 2.7.1.33
   N-[(R)-pantothenoyl]-L-cysteinate + ATP <-> N-((R)-4-Phosphopantothenoyl)-L-cysteine + ADP + proton  (cytosol)
   Genes: WGO_RS02100

Lipoate metabolism
1. RE1944, EC 2.3.1.65
   ATP + Lipoate <-> lipoyl-AMP(1-) + Diphosphate  (cytosol)
   Genes: WGO_RS24685 or WGO_RS24680

Isoquinoline alkaloid biosynthesis
1. (R)-reticuline:NADP+ oxidoreductase
   1,2-Dehydroreticulinium + Nicotinamide adenine dinucleotide phosphate - reduced <-> Nicotinamide adenine dinucleotide phosphate + (R)-Reticuline  (cytosol)
   Genes: WGO_RS04895
2. S-Adenosyl-L-methionine:unsaturated-phospholipid methyltransferase
   S-Adenosyl-L-methionine + Phospholipid olefinic fatty acid <-> S-Adenosyl-L-homocysteine + proton + Phospholipid methylene fatty acid  (cytosol)
   Genes: WGO_RS03035

Carbon fixation in photosynthetic organisms
1. Sedoheptulose 1,7-bisphosphate 1-phosphohydrolase
   Water + Sedoheptulose 1,7-bisphosphate -> hydrogenphosphate + Sedoheptulose 7-phosphate  (cytosol)
   Genes: WGO_RS13300

Selenoamino acid metabolism
1. Se-Adenosylselenohomocysteine Hydrolase, EC 3.3.1.1
   Water + Se-Adenosylselenohomocysteine -> Adenosine + Selenohomocysteine  (cytosol)
   Genes: WP_001540240.1 or WGO_RS03090
2. Selenophosphate Synthase, EC 2.7.9.3
   ATP + Water + Selenide -> AMP + hydrogenphosphate + Selenophosphate  (cytosol)
   Genes: WGO_RS15030 or WP_000371924.1